Cardiolipin Biosynthesis CL(i-12:0/i-15:0/i-15:0/a-13:0)[rac] (SMP0401711)

Organism: Homo sapiens
Category: Metabolite Pathway / Metabolic

Summary
Cardiolipin (CL) is an important component of the inner mitochondrial membrane where it constitutes about 20% of the total lipid composition. It is essential for the optimal function of numerous enzymes that are involved in mitochondrial energy metabolism (Wikipedia). Cardiolipin biosynthesis occurs mainly in the mitochondria, but there also exists an alternative synthesis route for CDP-diacylglycerol that takes place in the endoplasmic reticulum. This second route may supplement this pathway. All membrane-localized enzymes are coloured dark green in the image. First, dihydroxyacetone phosphate (or glycerone phosphate) from glycolysis is used by the cytosolic enzyme glycerol-3-phosphate dehydrogenase [NAD(+)] to synthesize sn-glycerol 3-phosphate. Second, the mitochondrial outer membrane enzyme glycerol-3-phosphate acyltransferase esterifies an acyl-group to the sn-1 position of sn-glycerol 3-phosphate to form 1-acyl-sn-glycerol 3-phosphate (lysophosphatidic acid or LPA). Third, the enzyme 1-acyl-sn-glycerol-3-phosphate acyltransferase converts LPA into phosphatidic acid (PA or 1,2-diacyl-sn-glycerol 3-phosphate) by esterifying an acyl-group to the sn-2 position of the glycerol backbone. PA is then transferred to the inner mitochondrial membrane to continue cardiolipin synthesis. Fourth, magnesium-dependent phosphatidate cytidylyltransferase catalyzes the conversion of PA into CDP-diacylglycerol. Fifth, CDP-diacylglycerol--glycerol-3-phosphate 3-phosphatidyltransferase synthesizes phosphatidylglycerophosphate (PGP). Sixth, phosphatidylglycerophosphatase and protein-tyrosine phosphatase dephosphorylates PGP to form phosphatidylglycerol (PG). Last, cardiolipin synthase catalyzes the synthesis of cardiolipin by transferring a phosphatidyl group from a second CDP-diacylglycerol to PG. It requires a divalent metal cation cofactor.

Proteins
Glycerol-3-phosphate dehydrogenase [NAD(+)], cytoplasmic (GPD1, P21695); 1-Acyl-sn-glycerol-3-phosphate acyltransferase epsilon (AGPAT5, Q9NUQ2); Phosphatidate cytidylyltransferase 2 (CDS2, O95674); CDP-diacylglycerol--glycerol-3-phosphate 3-phosphatidyltransferase, mitochondrial (PGS1, Q32NB8); Phosphatidylglycerophosphatase and protein-tyrosine phosphatase 1 (PTPMT1, Q8WUK0); Cardiolipin synthase (CRLS1, Q9UJA2); Glycerol-3-phosphate acyltransferase

Genes in the diagram
GPAM

Metabolites
CDP-DG(i-12:0/i-15:0); CDP-DG(i-15:0/a-13:0); Coenzyme A; Cytidine monophosphate; Cytidine triphosphate; Dihydroxyacetone phosphate; Glycerol 3-phosphate; Hydrogen Ion; Isododecanoyl-CoA; Isopentadecanoyl-CoA; LysoPA(i-12:0/0:0); NAD; NADH; PA(i-12:0/i-15:0); PG(16:0/16:0); PGP(i-12:0/i-15:0); Phosphate; Pyrophosphate; Water

Reactions among these elements
1. Dihydroxyacetone phosphate + NADH => Glycerol 3-phosphate + NAD; enzyme: Glycerol-3-phosphate dehydrogenase [NAD(+)], cytoplasmic (GPD1)
2. Isododecanoyl-CoA + Glycerol 3-phosphate => Coenzyme A + LysoPA(i-12:0/0:0); enzyme: Glycerol-3-phosphate acyltransferase (GPAM)
3. LysoPA(i-12:0/0:0) + Isopentadecanoyl-CoA => PA(i-12:0/i-15:0) + Coenzyme A; enzyme: 1-Acyl-sn-glycerol-3-phosphate acyltransferase epsilon (AGPAT5)
4. Cytidine triphosphate + PA(i-12:0/i-15:0) => Pyrophosphate + CDP-DG(i-12:0/i-15:0); enzyme: Phosphatidate cytidylyltransferase 2 (CDS2)
5. CDP-DG(i-12:0/i-15:0) + Glycerol 3-phosphate => PGP(i-12:0/i-15:0) + Cytidine monophosphate; enzyme: CDP-diacylglycerol--glycerol-3-phosphate 3-phosphatidyltransferase, mitochondrial (PGS1)

References
PMID 16678169, PMID 21173190, PMID 22409430, PMID 18238778, PMID 16460752, PMID 24549054, PMID 7772607, PMID 14702039, PMID 17974005